Pathway: Nitrogen cycle - Klebsiella pneumoniae subsp. rhinoscleromatis SB3432
KEGG pathway kpr01310
Organism: Klebsiella pneumoniae subsp. rhinoscleromatis SB3432 (Prokaryotes > Bacteria > Enterobacteria > Klebsiella)
The steps and any description are KEGG's general ones. This genome's genes are matched to them by orthology.
Class: Pathway map

[Dissimilatory nitrate reduction, nitrate => ammonia (module M00530, complete in this genome)]
Step 1: Nitrate => Nitrite. Nitrite + Acceptor + H2O <=> Nitrate + Reduced acceptor (R00798, EC 1.7.99.-). Catalysed by nitrate reductase / nitrite oxidoreductase, alpha subunit: narG (KPR_3132); nitrate reductase / nitrite oxidoreductase, beta subunit: narH (KPR_3131); assimilatory nitrate reductase catalytic subunit: unnamed protein product (KPR_3137); nitrate reductase gamma subunit: narI (KPR_3129). Alternatively: Nitrate + Hydroquinone <=> Nitrite + Quinone + H2O (R09497, EC 1.7.5.1). Catalysed by nitrate reductase / nitrite oxidoreductase, alpha subunit: narG; nitrate reductase / nitrite oxidoreductase, beta subunit: narH; nitrate reductase gamma subunit: narI.
Step 2: Nitrite => Ammonia. Ammonia + 3 NAD+ + 2 H2O <=> Nitrite + 3 NADH + 3 H+ (R00787, EC 1.7.1.15, 1.7.1.4). Catalysed by nitrite reductase [NAD(P)H]: nasB (KPR_3139); nitrite reductase (NADH) large subunit: nirB (KPR_0718); nitrite reductase (NADH) small subunit: nirD (KPR_0717).

[Modules complete in this genome]
* Assimilatory nitrate reduction, nitrate => ammonia (M00531)
* Dissimilatory nitrate reduction, nitrate => ammonia (M00530)
